Glyoxylate and dicarboxylate metabolism in Erysipelotrichaceae nov ERR1203963
Subsystem of AGORA2 Erysipelotrichaceae nov ERR1203963, a genome-scale metabolic model of Erysipelotrichaceae nov ERR1203963, version 2.01. It holds 3 reactions and 4 genes.

- H+ + (S)-lactaldehyde + NADH <=> (S)-propane-1,2-diol + NAD+ in the cytosol. lacaldehyde reductase (S-propane-1,2-diol forming) (EC 1.1.1.77), encoded by ERR1203963.contigs.RAST.CDS.883. Rhea 15936; KEGG R02258; MetaNetX MNXR95714.
- 2-phosphonatoglycolate(3-) + H2O => glycolate + phosphate in the cytosol. Phosphoglycolate Phosphatase (EC 3.1.3.18), encoded by ERR1203963.contigs.RAST.CDS.2192. MetaNetX MNXR4193.
- L-tartrate => H2O + Oxaloacetate in the cytosol. L(+)-tartrate dehydratase (EC 4.2.1.32), encoded by ERR1203963.contigs.RAST.CDS.207 or ERR1203963.contigs.RAST.CDS.206. MetaNetX MNXR8544.